One subsystem of Path2Models BMID000000141671, a genome-scale metabolic model of Streptococcus dysgalactiae subsp. equisimilis (strain GGS_124): 19 reactions and 8 genes.
The model assigns no subsystems; reactions are grouped by the KEGG pathway of their KEGG reaction, so a group may be only a fragment of its pathway. Arrows are two-way because the pipeline did not curate directions.

1. dihydrofolate:NAD+ oxidoreductase, EC 1.5.1.3
   H(+) + NADH(2-) + folate <=> dihydrofolate(2-) + NAD(+)  (intracellular)
   Genes: SDEG_0846

2. 5,6,7,8-tetrahydrofolate:NAD+ oxidoreductase, EC 1.5.1.3
   H(+) + NADH(2-) + dihydrofolate(2-) <=> (6S)-5,6,7,8-tetrahydrofolate + NAD(+)  (intracellular)
   Genes: SDEG_0846

3. 5,6,7,8-tetrahydrofolate:NAD+ oxidoreductase, EC 1.5.1.3
   2 H(+) + 2 NADH(2-) + folate <=> (6S)-5,6,7,8-tetrahydrofolate + 2 NAD(+)  (intracellular)
   Genes: SDEG_0846

4. 5,6,7,8-tetrahydrofolate:NADP+ oxidoreductase, EC 1.5.1.3
   H(+) + dihydrofolate(2-) + NADPH <=> NADP(+) + (6S)-5,6,7,8-tetrahydrofolate  (intracellular)
   Genes: SDEG_0846

5. dihydrofolate:NADP+ oxidoreductase, EC 1.5.1.3
   H(+) + NADPH + folate <=> dihydrofolate(2-) + NADP(+)  (intracellular)
   Genes: SDEG_0846

6. 7,8-dihydropteroate:L-glutamate ligase (ADP-forming), EC 6.3.2.12, 6.3.2.17
   H(+) + dihydrofolate(2-) + ADP + phosphate <=> ATP + L-glutamate + 7,8-dihydropteroate  (intracellular)
   Genes: SDEG_0779 or SDEG_0860

7. 2-amino-4-hydroxy-6-hydroxymethyl-7,8-dihydropteridine-diphosphate:4-aminobenzoate 2-amino-4-hydroxydihydropteridine-6-methenyltransferase, EC 2.5.1.15
   2-Amino-4-hydroxy-6-hydroxymethyl-7,8-dihydropteridine diphosphate + 4-aminobenzoate <=> diphosphate(3-) + 7,8-dihydropteroate  (intracellular)
   Genes: SDEG_0862

8. 2-amino-4-hydroxy-6-hydroxymethyl-7,8-dihydropteridine:4-aminobenzoate 2-amino-4-hydroxydihydropteridine-6-methenyltransferase, EC 2.5.1.15
   H2O + 7,8-dihydropteroate <=> 4-aminobenzoate + 2-amino-6-(hydroxymethyl)-7,8-dihydropteridin-4-ol  (intracellular)
   Genes: SDEG_0862

9. ATP:2-amino-4-hydroxy-6-hydroxymethyl-7,8-dihydropteridine 6'-pyrophosphotransferase, EC 2.7.6.3
   H(+) + 2-Amino-4-hydroxy-6-hydroxymethyl-7,8-dihydropteridine diphosphate + AMP <=> ATP + 2-amino-6-(hydroxymethyl)-7,8-dihydropteridin-4-ol  (intracellular)
   Genes: SDEG_0864

10. 2-amino-4-hydroxy-6-(D-erythro-1,2,3-trihydroxypropyl)-7,8-dihydropteridine glycolaldehyde-lyase, EC 4.1.2.25
   7,8-dihydroneopterin <=> glycolaldehyde + 2-amino-6-(hydroxymethyl)-7,8-dihydropteridin-4-ol  (intracellular)
   Genes: SDEG_0863

11. 4-amino-4-deoxychorismate pyruvate-lyase, EC 4.1.3.38
   H(+) + pyruvate + 4-aminobenzoate <=> 4-amino-4-deoxychorismate(1-)  (intracellular)
   Genes: SDEG_0217

12. chorismate:L-glutamine aminotransferase, EC 2.6.1.85
   chorismate(2-) + L-glutamine zwitterion <=> 4-amino-4-deoxychorismate(1-) + L-glutamate  (intracellular)
   Genes: SDEG_0217

13. Tetrahydrofolyl-[Glu](n):L-glutamate gamma-ligase (ADP-forming), EC 6.3.2.17
   Tetrahydrofolyl-[Glu](n) + ATP + L-glutamate <=> Tetrahydrofolyl-[Glu](n) + ADP + phosphate  (intracellular)
   Genes: SDEG_0779 or SDEG_0860

14. Tetrahydrofolate:L-glutamate gamma-ligase (ADP-forming), EC 6.3.2.17
   ATP + (6S)-5,6,7,8-tetrahydrofolate + L-glutamate <=> a tetrahydrofolate-glutamate + ADP + phosphate  (intracellular)
   Genes: SDEG_0779 or SDEG_0860

15. 5,6,7,8-tetrahydrofolate:NADP+ oxidoreductase, EC 1.5.1.3
   2 H(+) + 2 NADPH + folate <=> 2 NADP(+) + (6S)-5,6,7,8-tetrahydrofolate  (intracellular)
   Genes: SDEG_0846

16. 2-Amino-4-hydroxy-6-(erythro-1,2,3-trihydroxypropyl) dihydropteridine triphosphate hydrolase, EC 3.5.4.16
   H(+) + H2O + 7,8-dihydroneopterin 3'-triphosphate(4-) <=> 2,5-Diamino-6-(5'-triphosphoryl-3',4'-trihydroxy-2'-oxopentyl)- amino-4-oxopyrimidine  (intracellular)
   Genes: SDEG_0861

17. 2,5-Diaminopyrimidine nucleoside triphosphate mutase, EC 3.5.4.16
   H(+) + triaminopyrimidine triphosphate <=> 2,5-Diamino-6-(5'-triphosphoryl-3',4'-trihydroxy-2'-oxopentyl)- amino-4-oxopyrimidine  (intracellular)
   Genes: SDEG_0861

18. GTP 8,9-hydrolase, EC 3.5.4.16
   H(+) + H2O + GTP <=> Formamidopyrimidine nucleoside triphosphate  (intracellular)
   Genes: SDEG_0861

19. formamidopyrimidine nucleoside triphosphate amidohydrolase, EC 3.5.4.16
   H2O + Formamidopyrimidine nucleoside triphosphate <=> 2 H(+) + formate + triaminopyrimidine triphosphate  (intracellular)
   Genes: SDEG_0861

Subsystem: Folate biosynthesis